SRR9275015.asm1 (Gibbons-Lab/2021_microbiome_course_data): Sterol Biosynthesis
Organism: an organism or community that the file does not name
4 reactions and 1 gene.
The model file names no subsystems; reactions are grouped by the subsystem or pathway that their identifiers have in BiGG, VMH, KEGG or MetaCyc, so a group may be only a fragment of its pathway.

1. Hydroxymethylglutaryl CoA reductase, EC 1.1.1.34
   CoA + R Mevalonate + 2 NADP+ <=> 2 H+ + Hydroxymethylglutaryl CoA + 2 NADPH  (cytosol)

2. Mevalonate kinase  atp, EC 2.7.1.36
   ATP + R Mevalonate => R 5 Phosphomevalonate + ADP + H+  (cytosol)
   Genes: k141_41_18

3. Phosphomevalonate kinase, EC 2.7.4.2
   R 5 Phosphomevalonate + ATP => R 5 Diphosphomevalonate + ADP  (cytosol)

4. Diphosphomevalonate decarboxylase, EC 4.1.1.33
   R 5 Diphosphomevalonate + ATP => ADP + CO2 + Isopentenyl diphosphate + Phosphate  (cytosol)